1354.41 (emmamglass/PATHGENN): Valine, leucine and isoleucine biosynthesis
Organism: Enterococcus hirae
4 reactions and 4 genes.
The model file names no subsystems; reactions are grouped by the subsystem or pathway that their identifiers have in BiGG, VMH, KEGG or MetaCyc, so a group may be only a fragment of its pathway.
The model names genes by KEGG entries, such as edu:LIU_10200. These are probably homologs, not this organism's own genes.

- Pyruvate + H+ + 2-Oxobutyrate <-> CO2 + 2-Aceto-2-hydroxybutanoate in the cytosol. Acetolactate Synthase (EC 2.2.1.6), encoded by edu:LIU_10200.
- 2 Pyruvate + H+ -> CO2 + (2S)-2-hydroxy-2-methyl-3-oxobutanoate in the cytosol. (S)-2-acetolactate pyruvate-lyase (carboxylating) (EC 2.2.1.6, 4.1.3.18), encoded by edu:LIU_10200.
- Pyruvate + L-Valine <-> L-Alanine + 3-Methyl-2-oxobutanoate in the cytosol. Valine--Pyruvate Aminotransferase (EC 2.6.1.66), encoded by ehr:EHR_13125.
- 3-Methyl-2-oxobutanoate + H2O + Acetyl-CoA -> 2-Isopropylmalate + CoA + H+ in the cytosol. 2-Isopropylmalate Synthase (EC 2.3.3.13, 4.1.3.12), encoded by rim:ROI_02210 or acel:acsn021_37080.